MJR8396C (wtscott31/megasphaera-mjr8396c-gem): platensimycin biosynthesis
Organism: an organism or community that the file does not name
62 reactions and 6 genes.

reaction | equation | compartment | EC | gene rule | PMID
ATP:L-aspartate 4-phosphotransferase | ATP + L-Aspartate ⇌ ADP + 4-Phospho-L-aspartate | cytosol | 2.7.2.4 | KQ958153_1_91 | -
L-Aspartate-4-semialdehyde:NADP+ oxidoreductase (phosphorylating) | Phosphate + NADP + L-Aspartate4-semialdehyde ⇌ H+ + NADPH + 4-Phospho-L-aspartate | cytosol | 1.2.1.11 | KQ958188_1_25 | -
Succinyl-CoA:acetyl-CoA C-acyltransferase | CoA + 3-Oxoadipyl-CoA → Acetyl-CoA + Succinyl-CoA | cytosol | 2.3.1.16, 2.3.1.9 | KQ958188_1_35 or KQ958188_1_36 | -
acetyl-CoA:propanoyl-CoA 2-C-acetyltransferase | Acetyl-CoA + Propionyl-CoA ⇌ CoA + 2-Methylacetoacetyl-CoA | cytosol | 2.3.1.16, 2.3.1.9 | KQ958188_1_35 or KQ958188_1_36 | -
butanoyl-CoA:acetyl-CoA C-butanoyltransferase | Acetyl-CoA + Butyryl-CoA ⇌ CoA + 3-Oxohexanoyl-CoA | cytosol | 2.3.1.16, 2.3.1.9 | KQ958188_1_35 or KQ958188_1_36 | -
(S)-Hydroxyhexanoyl-CoA:NAD+ oxidoreductase | NAD + (S)-Hydroxyhexanoyl-CoA ⇌ H+ + NADH + 3-Oxohexanoyl-CoA | cytosol | 1.1.1.35 | KQ958153_1_22 | -
Octanoyl-CoA:acetyl-CoA C-acyltransferase | Acetyl-CoA + Octanoyl-CoA ⇌ CoA + 3-Oxodecanoyl-CoA | cytosol | 2.3.1.16, 2.3.1.9 | KQ958188_1_35 or KQ958188_1_36 | -
(S)-Hydroxydecanoyl-CoA:NAD+ oxidoreductase | NAD + (S)-Hydroxydecanoyl-CoA ⇌ H+ + NADH + 3-Oxodecanoyl-CoA | cytosol | 1.1.1.35 | KQ958153_1_22 | -
myristoyl-CoA:acetylCoA C-myristoyltransferase | Acetyl-CoA + Myristoyl-CoA ⇌ CoA + 3-Oxopalmitoyl-CoA | cytosol | 2.3.1.16, 2.3.1.9 | KQ958188_1_35 or KQ958188_1_36 | -
(S)-3-Hydroxyhexadecanoyl-CoA:NAD+ oxidoreductase | NAD + (S)-3-Hydroxyhexadecanoyl-CoA ⇌ H+ + NADH + 3-Oxopalmitoyl-CoA | cytosol | 1.1.1.35 | KQ958153_1_22 | -
Decanoyl-CoA:acetyl-CoA C-acyltransferase | Acetyl-CoA + Decanoyl-CoA ⇌ CoA + 3-Oxododecanoyl-CoA | cytosol | 2.3.1.16, 2.3.1.9 | KQ958188_1_35 or KQ958188_1_36 | -
(S)-3-Hydroxydodecanoyl-CoA:NAD+ oxidoreductase | NAD + (S)-3-Hydroxydodecanoyl-CoA ⇌ H+ + NADH + 3-Oxododecanoyl-CoA | cytosol | 1.1.1.35 | KQ958153_1_22 | -
Hexanoyl-CoA:acetyl-CoA C-acyltransferase | Acetyl-CoA + Hexanoyl-CoA ⇌ CoA + 3-Oxooctanoyl-CoA | cytosol | 2.3.1.16, 2.3.1.9 | KQ958188_1_35 or KQ958188_1_36 | -
(S)-Hydroxyoctanoyl-CoA:NAD+ oxidoreductase | NAD + (S)-Hydroxyoctanoyl-CoA ⇌ H+ + NADH + 3-Oxooctanoyl-CoA | cytosol | 1.1.1.35 | KQ958153_1_22 | -
rxn03796 | CoA + Benzoyl acetyl-CoA ⇌ H+ + Acetyl-CoA + Benzoyl-CoA | cytosol | 2.3.1.16, 2.3.1.9 | KQ958188_1_35 or KQ958188_1_36 | -
Acyl-CoA:acetyl-CoA C-acyltransferase | Acetyl-CoA + Acyl-CoA ⇌ CoA + 3-Oxoacyl-CoA | cytosol | 2.3.1.16, 2.3.1.9 | KQ958188_1_35 or KQ958188_1_36 | -
(3S)-3-Hydroxyacyl-CoA:NAD+ oxidoreductase | NAD + (S)-3-Hydroxyacyl-CoA ⇌ H+ + NADH + 3-Oxoacyl-CoA | cytosol | 1.1.1.35 | KQ958153_1_22 | -
Lauroyl-CoA:acetyl-CoA C-acyltransferase | Acetyl-CoA + Lauroyl-CoA ⇌ CoA + 3-Oxotetradecanoyl-CoA | cytosol | 2.3.1.16, 2.3.1.9 | KQ958188_1_35 or KQ958188_1_36 | -
(S)-3-Hydroxytetradecanoyl-CoA:NAD+ oxidoreductase | H+ + NADH + 3-Oxotetradecanoyl-CoA → NAD + (S)-3-Hydroxytetradecanoyl-CoA | cytosol | 1.1.1.35 | KQ958153_1_22 | -
(S)-3-Hydroxytetradecanoyl-CoA hydro-lyase | (S)-3-Hydroxytetradecanoyl-CoA ⇌ H2O + (2E)-Tetradecenoyl-CoA | cytosol | 4.2.1.74 | KQ958153_1_23 | -
rxn07681 | Acetyl-CoA + OPC6-CoA ⇌ CoA + 3-Oxo-OPC8-CoA | cytosol | 2.3.1.16, 2.3.1.9 | KQ958188_1_35 or KQ958188_1_36 | -
rxn07680 | NAD + 3-Hydroxy-OPC8-CoA ⇌ H+ + NADH + 3-Oxo-OPC8-CoA | cytosol | 1.1.1.35 | KQ958153_1_22 | -
rxn07685 | Acetyl-CoA + OPC4-CoA ⇌ CoA + 3-Oxo-OPC6-CoA | cytosol | 2.3.1.16, 2.3.1.9 | KQ958188_1_35 or KQ958188_1_36 | -
rxn07684 | NAD + 3-Hydroxy-OPC6-CoA ⇌ H+ + NADH + 3-Oxo-OPC6-CoA | cytosol | 1.1.1.35 | KQ958153_1_22 | -
rxn07689 | Acetyl-CoA + (+)-7-Isojasmonic acid CoA ⇌ CoA + 3-Oxo-OPC4-CoA | cytosol | 2.3.1.16, 2.3.1.9 | KQ958188_1_35 or KQ958188_1_36 | -
rxn07688 | NAD + 3-Hydroxy-OPC4-CoA ⇌ H+ + NADH + 3-Oxo-OPC4-CoA | cytosol | 1.1.1.35 | KQ958153_1_22 | -
rxn07727 | Acetyl-CoA + (4Z,7Z,10Z,13Z,16Z,19Z)-Docosahexaenoyl-CoA ⇌ CoA + (6Z,9Z,12Z,15Z,18Z,21Z)-3-Oxotetracosahexa-6,9,12,15,18,21-enoyl-CoA | cytosol | 2.3.1.16, 2.3.1.9 | KQ958188_1_35 or KQ958188_1_36 | -
rxn07743 | Acetyl-CoA + (4Z,7Z,10Z,13Z,16Z)-Docosapentaenoyl-CoA ⇌ CoA + (6Z,9Z,12Z,15Z,18Z)-3-Oxotetracosapenta-6,9,12,15,18-enoyl-CoA | cytosol | 2.3.1.16, 2.3.1.9 | KQ958188_1_35 or KQ958188_1_36 | -
7-methyl-3-oxo-6-octenoyl-CoA:acetyl-CoA C-acyltransferase | CoA + 7-Methyl-3-oxo-6-octenoyl-CoA ⇌ Acetyl-CoA + 5-Methylhex-4-enoyl-CoA | cytosol | 2.3.1.16, 2.3.1.9 | KQ958188_1_35 or KQ958188_1_36 | -
3-methylcrotonyl-CoA:acetyl-CoA C-acyltransferase | CoA + 5-Methyl-3-oxo-4-hexenoyl-CoA ⇌ H+ + Acetyl-CoA + Dimethylacryloyl-CoA | cytosol | 2.3.1.16, 2.3.1.9 | KQ958188_1_35 or KQ958188_1_36 | -
3-Hydroxyisopentyl-CoA hydro-lyase | 3-Hydroxyisovaleryl-CoA ⇌ H2O + H+ + Dimethylacryloyl-CoA | cytosol | 4.2.1.17 | KQ958153_1_23 | -
(S)-3-Hydroxybutanoyl-CoA:NAD+ oxidoreductase | NAD + (S)-3-Hydroxybutyryl-CoA ⇌ H+ + NADH + Acetoacetyl-CoA | cytosol | 1.1.1.35 | KQ958153_1_22 | -
3-Hydroxypropionyl-CoA hydro-lyase | 3-Hydroxypropanoyl-CoA ⇌ H2O + Acrylyl-CoA | cytosol | 4.2.1.116 | KQ958153_1_23 | -
(S)-3-Hydroxydodecanoyl-CoA hydro-lyase | (S)-3-Hydroxydodecanoyl-CoA ⇌ H2O + (2E)-Dodecenoyl-CoA | cytosol | 4.2.1.74 | KQ958153_1_23 | -
(2S,3S)-3-Hydroxy-2-methylbutanoyl-CoA hydro-liase | 2-methyl-3-hydroxy-butyryl-CoA ⇌ H2O + Tiglyl-CoA | cytosol | 4.2.1.150 | KQ958153_1_23 | -
Enoyl-CoA-hydratase-1 | H2O + H+ + Tiglyl-CoA ⇌ 3-Hydroxy-2-methyl-butyryl-CoA | cytosol | 4.2.1.17 | KQ958153_1_23 | -
(S)-3-Hydroxyisobutyryl-CoA hydro-lyase | H2O + Methacrylyl-CoA ⇌ (S)-3-Hydroxyisobutyryl-CoA | cytosol | 4.2.1.150 | KQ958153_1_23 | -
(S)-3-Hydroxyhexadecanoyl-CoA hydro-lyase | (S)-3-Hydroxyhexadecanoyl-CoA ⇌ H2O + (2E)-Hexadecenoyl-CoA | cytosol | 4.2.1.74 | KQ958153_1_23 | -
(S)-Hydroxydecanoyl-CoA hydro-lyase | (S)-Hydroxydecanoyl-CoA ⇌ H2O + (2E)-Decenoyl-CoA | cytosol | 4.2.1.74 | KQ958153_1_23 | -
(S)-Hydroxyoctanoyl-CoA hydro-lyase | (S)-Hydroxyoctanoyl-CoA ⇌ H2O + (2E)-Octenoyl-CoA | cytosol | 4.2.1.74 | KQ958153_1_23 | -
(S)-Hydroxyhexanoyl-CoA hydro-lyase | (S)-Hydroxyhexanoyl-CoA ⇌ H2O + (2E)-Hexenoyl-CoA | cytosol | 4.2.1.74 | KQ958153_1_23 | -
3alpha,7alpha,24-trihydroxy-5beta-cholestanoyl-CoA:NAD+ oxidoreductase | NAD + 3alpha,7alpha,24-Trihydroxy-5beta-cholestanoyl-CoA ⇌ H+ + NADH + 3alpha,7alpha-Dihydroxy-5beta-24-oxocholestanoyl-CoA | cytosol | 1.1.1.35 | KQ958153_1_22 | -
acetyl-CoA C-acyltransferase, putative / 3-ketoacyl-CoA thiolase, putative | CoA + 3alpha,7alpha-Dihydroxy-5beta-24-oxocholestanoyl-CoA → Propionyl-CoA + Chenodeoxyglycocholoyl-CoA | cytosol | 2.3.1.16, 2.3.1.9 | KQ958188_1_35 or KQ958188_1_36 | -
3alpha,7alpha,12alpha,24-tetrahydroxy-5beta-cholestanoyl-CoA:NAD+ oxidoreductase | NAD + 3alpha,7alpha,12alpha,24-Tetrahydroxy-5beta-cholestanoyl-CoA ⇌ H+ + NADH + 3alpha,7alpha,12alpha-Trihydroxy-5beta-24-oxocholestanoyl-CoA | cytosol | 1.1.1.35 | KQ958153_1_22 | -
3alpha,7alpha,12alpha,24-tetrahydroxy-5beta-cholestanoyl-CoA:NAD+ oxidoreductase | NAD + (24R,25R)-3alpha,7alpha,12alpha,24-Tetrahydroxy-5beta-cholestan-26- oyl-CoA ⇌ H+ + NADH + 3alpha,7alpha,12alpha-Trihydroxy-5beta-24-oxocholestanoyl-CoA | cytosol | 1.1.1.35 | KQ958153_1_22 | -
(3S)-3-Hydroxyacyl-CoA:NAD+ oxidoreductase | NAD + (Hydroxymethylphenyl)succinyl-CoA ⇌ H+ + NADH + Benzoylsuccinyl-CoA | cytosol | 1.1.1.35 | KQ958153_1_22 | -
cis-2-Methyl-5-isopropylhexa-2,5-dienoyl-CoA hydro-lyase | H2O + cis-2-Methyl-5-isopropylhexa-2,5-dienoyl-CoA ⇌ 3-Hydroxy-2,6-dimethyl-5-methylene-heptanoyl-CoA | cytosol | 4.2.1.17 | KQ958153_1_23 | -
trans-2-Methyl-5-isopropylhexa-2,5-dienoyl-CoA hydro-lyase | H2O + trans-2-Methyl-5-isopropylhexa-2,5-dienoyl-CoA ⇌ 3-Hydroxy-2,6-dimethyl-5-methylene-heptanoyl-CoA | cytosol | 4.2.1.17 | KQ958153_1_23 | -
(S)-3-hydroxyacyl-CoA:NAD+ oxidoreductase | H+ + NADH + 3-Oxoadipyl-CoA → NAD + (3S)-3-Hydroxyadipyl-CoA | cytosol | 1.1.1.157 | KQ958153_1_22 | -
(3S)-3-hydroxyacyl-CoA hydro-lyase | H2O + 5-Carboxy-2-pentenoyl-CoA ⇌ H+ + (3S)-3-Hydroxyadipyl-CoA | cytosol | 4.2.1.17 | KQ958153_1_23 | -
(3S)-3-Hydroxyacyl-CoA hydro-lyase | (S)-3-Hydroxyacyl-CoA ⇌ H2O + trans-2-Enoyl-CoA | cytosol | 4.2.1.74 | KQ958153_1_23 | -
(3R)-3-Hydroxyacyl-CoA hydro-lyase | (R)-3-Hydroxyacyl-CoA ⇌ H2O + cis-2,3-Dehydroacyl-CoA | cytosol | 4.2.1.17 | KQ958153_1_23 | -
rxn07679 | 3-Hydroxy-OPC8-CoA ⇌ H2O + trans-2-Enoyl-OPC8-CoA | cytosol | 4.2.1.74 | KQ958153_1_23 | -
rxn07683 | 3-Hydroxy-OPC6-CoA ⇌ H2O + trans-2-Enoyl-OPC6-CoA | cytosol | 4.2.1.74 | KQ958153_1_23 | -
rxn07687 | 3-Hydroxy-OPC4-CoA ⇌ H2O + trans-2-Enoyl-OPC4-CoA | cytosol | 4.2.1.74 | KQ958153_1_23 | -
3-hydroxy-5-methylhex-4-enoyl-CoA hydro-lyase | H2O + (2E)-5-Methylhexa-2,4-dienoyl-CoA ⇌ 3-Hydroxy-5-methylhex-4-enoyl-CoA | cytosol | 4.2.1.17 | KQ958153_1_23 | -
3-hydroxy-5-methylhex-4-enoyl-CoA:NAD+ oxidoreductase | NAD + 3-Hydroxy-5-methylhex-4-enoyl-CoA ⇌ H+ + NADH + 5-Methyl-3-oxo-4-hexenoyl-CoA | cytosol | 1.1.1.35 | KQ958153_1_22 | -
3-hydroxyacyl-CoA dehydratase (3-hydroxyoctadecanoyl-CoA) | (S)-3-Hydroxyoctadecanoyl-CoA ⇌ H2O + (2E)-Octadecenoyl-CoA | cytosol | 4.2.1.17 | KQ958153_1_23 | -
3-hydroxyacyl-CoA dehydrogenase (3-oxooctadecanoyl-CoA) | NAD + (S)-3-Hydroxyoctadecanoyl-CoA → H+ + NADH + 3-Oxostearoyl-CoA | cytosol | 1.1.1.35 | KQ958153_1_22 | -
3-ketoacyl-CoA thiolase | CoA + 3-Oxostearoyl-CoA → H+ + Acetyl-CoA + Palmitoyl-CoA | cytosol | 2.3.1.16, 2.3.1.9 | KQ958188_1_35 or KQ958188_1_36 | -
Enoyl-CoA hydratase | H2O + H+ + Methacrylyl-CoA ⇌ 3-Hydroxyisobutyryl-CoA | cytosol | 4.2.1.17 | KQ958153_1_23 | -
3-Hydroxy-2-methylpropanoate:NAD+ oxidoreductase | NAD + (2R)-3-hydroxy-2-methylpropanoate ⇌ H+ + NADH + (2S)-2-methyl-3-oxopropanoate | cytosol | 1.1.1.35 | KQ958153_1_22 | -

Genes: KQ958153_1_91, KQ958188_1_35, KQ958188_1_36, KQ958153_1_22, KQ958188_1_25, KQ958153_1_23